One subsystem of blankName (saracardoso/Metabolic_Models), a genome-scale metabolic model of Homo sapiens: 112 reactions and 8 genes.

1. MAR00161, EC 2.3.1.7
   CoA + O-butanoylcarnitine <=> butyryl-CoA + L-carnitine  (mitochondria)
   Genes: CRAT or CPT2
   Evidence: PMID 12133002, 4475632, 5810070

2. MAR00162
   L-carnitine [mitochondria] + L-octanoylcarnitine [cytosol] => L-carnitine [cytosol] + L-octanoylcarnitine [mitochondria]
   Genes: SLC25A20
   Evidence: PMID 14598172, 18406340, 6361812, 8132483, 1735445, 1988962, 2351134, 2355017, 7892212 Closed in the default model.

3. MAR00160
   L-carnitine [cytosol] + O-butanoylcarnitine [mitochondria] => L-carnitine [mitochondria] + O-butanoylcarnitine [cytosol]
   Genes: SLC25A20
   Evidence: PMID 14598172, 18406340, 6361812, 8132483, 1735445, 1988962, 2351134, 2355017, 7892212 Closed in the default model.

4. MAR02592
   L-carnitine [mitochondria] + O-acetylcarnitine [cytosol] => L-carnitine [cytosol] + O-acetylcarnitine [mitochondria]
   Genes: SLC25A20 or SLC25A29
   Evidence: PMID 14598172, 18406340, 6361812, 8132483, 1735445, 1988962, 2351134, 2355017, 7892212
   MetaNetX MNXR96898 Closed in the default model.

5. MAR02596
   L-carnitine [cytosol] + O-propanoylcarnitine [mitochondria] <=> L-carnitine [mitochondria] + O-propanoylcarnitine [cytosol]
   Genes: SLC25A20 or SLC25A29
   Evidence: PMID 14598172, 18406340, 6361812, 8132483, 1735445, 1988962, 2351134, 2355017, 7892212

6. MAR02593, EC 2.3.1.7
   CoA + O-acetylcarnitine <=> acetyl-CoA + L-carnitine  (mitochondria)
   Genes: CRAT or CPT2
   Evidence: PMID 14598172, 2351134, 6361812, 8132483
   KEGG R02396; MetaNetX MNXR96926

7. MAR02598, EC 2.3.1.7
   CoA + O-propanoylcarnitine <=> L-carnitine + propanoyl-CoA  (mitochondria)
   Genes: CRAT or CPT2
   Evidence: PMID 12133002, 4475632, 5810070
   MetaNetX MNXR96409

8. MAR02600
   L-carnitine [mitochondria] + malonyl-carnitin [cytosol] => L-carnitine [cytosol] + malonyl-carnitin [mitochondria]
   Genes: SLC22A9 or SLC22A1 or SLC25A20 or SLC25A29 or SLC22A4
   Evidence: PMID 14598172, 18406340, 6361812, 8132483, 1735445, 1988962, 2351134, 2355017, 7892212

9. MAR02603
   dodecanoylcarnitine [mitochondria] + L-carnitine [cytosol] <=> dodecanoylcarnitine [cytosol] + L-carnitine [mitochondria]
   Genes: SLC22A9 or SLC22A1 or SLC25A20 or SLC25A29 or SLC22A4

10. MAR02601, EC 2.3.1.7
   CoA + malonyl-carnitin <=> L-carnitine + malonyl-CoA  (mitochondria)
   Genes: CRAT or CPT2
   Evidence: PMID 1735445, 1988962, 2355017, 6361812, 7892212
   KEGG R01923; MetaNetX MNXR105343, MNXR107232

11. MAR02604, EC 2.3.1.7
   CoA + dodecanoylcarnitine <=> lauroyl-CoA + L-carnitine  (mitochondria)
   Genes: CRAT or CPT2

12. MAR02606
   L-carnitine [cytosol] + tridecanoylcarnitine [mitochondria] <=> L-carnitine [mitochondria] + tridecanoylcarnitine [cytosol]
   Genes: SLC22A9 or SLC22A1 or SLC25A20 or SLC25A29 or SLC22A4

13. MAR02607, EC 2.3.1.7
   CoA + tridecanoylcarnitine <=> L-carnitine + tridecanoyl-CoA  (mitochondria)
   Genes: CRAT or CPT2

14. MAR02609
   L-carnitine [cytosol] + tetradecanoylcarnitine [mitochondria] <=> L-carnitine [mitochondria] + tetradecanoylcarnitine [cytosol]
   Genes: SLC22A9 or SLC22A1 or SLC25A20 or SLC25A29 or SLC22A4

15. MAR02610, EC 2.3.1.7
   CoA + tetradecanoylcarnitine <=> L-carnitine + myristoyl-CoA  (mitochondria)
   Genes: CRAT or CPT2

16. MAR02613, EC 2.3.1.7
   (9E)-tetradecenoyl-CoA + L-carnitine <=> CoA + tetradecenoylcarnitine(5)  (mitochondria)
   Genes: CRAT or CPT2

17. MAR02612
   L-carnitine [cytosol] + tetradecenoylcarnitine(5) [mitochondria] => L-carnitine [mitochondria] + tetradecenoylcarnitine(5) [cytosol]
   Genes: SLC22A9 or SLC22A1 or SLC25A20 or SLC25A29 or SLC22A4 Closed in the default model.

18. MAR02616
   L-carnitine [cytosol] + tetradecenoylcarnitine(7) [mitochondria] <=> L-carnitine [mitochondria] + tetradecenoylcarnitine(7) [cytosol]
   Genes: SLC22A9 or SLC22A1 or SLC25A20 or SLC25A29 or SLC22A4

19. MAR02618, EC 2.3.1.7
   (7Z)-tetradecenoyl-CoA + L-carnitine <=> CoA + tetradecenoylcarnitine(7)  (mitochondria)
   Genes: CRAT or CPT2

20. MAR02621
   L-carnitine [cytosol] + tetradecenoylcarnitine(9) [mitochondria] <=> L-carnitine [mitochondria] + tetradecenoylcarnitine(9) [cytosol]
   Genes: SLC22A9 or SLC22A1 or SLC25A20 or SLC25A29 or SLC22A4

21. MAR02622, EC 2.3.1.7
   5-tetradecenoyl-CoA + L-carnitine <=> CoA + tetradecenoylcarnitine(9)  (mitochondria)
   Genes: CRAT or CPT2

22. MAR02625, EC 2.3.1.7
   CoA + pentadecanoylcarnitine <=> L-carnitine + pentadecanoyl-CoA  (mitochondria)
   Genes: CRAT or CPT2

23. MAR02630, EC 2.3.1.7
   CoA + L-palmitoylcarnitine <=> L-carnitine + palmitoyl-CoA  (mitochondria)
   Genes: CRAT or CPT2
   Evidence: PMID 1735445, 1988962, 2355017, 6361812, 7892212, 7711730
   KEGG R01923; MetaNetX MNXR107232, MNXR96384

24. MAR02634
   hexadecenoylcarnitine(9) [mitochondria] + L-carnitine [cytosol] <=> hexadecenoylcarnitine(9) [cytosol] + L-carnitine [mitochondria]
   Genes: SLC22A9 or SLC22A1 or SLC25A20 or SLC25A29 or SLC22A4

25. MAR02635, EC 2.3.1.7
   7-hexadecenoyl-CoA + L-carnitine <=> CoA + hexadecenoylcarnitine(9)  (mitochondria)
   Genes: CRAT or CPT2

26. MAR02640, EC 2.3.1.7
   CoA + palmitoleoyl-carnitine <=> L-carnitine + palmitoleoyl-CoA  (mitochondria)
   Genes: CRAT or CPT2
   Evidence: PMID 1735445, 1988962, 2355017, 6361812, 7892212
   KEGG R01923; MetaNetX MNXR107232

27. MAR02646, EC 2.3.1.7
   CoA + heptadecanoylcarnitine <=> heptadecanoyl-CoA + L-carnitine  (mitochondria)
   Genes: CRAT or CPT2

28. MAR02649
   heptadecenoylcarnitine(7) [mitochondria] + L-carnitine [cytosol] <=> heptadecenoylcarnitine(7) [cytosol] + L-carnitine [mitochondria]
   Genes: SLC22A9 or SLC22A1 or SLC25A20 or SLC25A29 or SLC22A4

29. MAR02650, EC 2.3.1.7
   (10Z)-heptadecenoyl-CoA + L-carnitine <=> CoA + heptadecenoylcarnitine(7)  (mitochondria)
   Genes: CRAT or CPT2

30. MAR02652
   heptadecenoylcarnitine(8) [mitochondria] + L-carnitine [cytosol] <=> heptadecenoylcarnitine(8) [cytosol] + L-carnitine [mitochondria]
   Genes: SLC22A9 or SLC22A1 or SLC25A20 or SLC25A29 or SLC22A4

31. MAR02653, EC 2.3.1.7
   9-heptadecenoyl-CoA + L-carnitine <=> CoA + heptadecenoylcarnitine(8)  (mitochondria)
   Genes: CRAT or CPT2

32. MAR02656, EC 2.3.1.7
   CoA + stearoylcarnitine <=> L-carnitine + stearoyl-CoA  (mitochondria)
   Genes: CRAT or CPT2

33. MAR02659, EC 2.3.1.7
   (13Z)-octadecenoyl-CoA + L-carnitine <=> CoA + octadecenoylcarnitine(5)  (mitochondria)
   Genes: CRAT or CPT2

34. MAR02658
   L-carnitine [cytosol] + octadecenoylcarnitine(5) [mitochondria] => L-carnitine [mitochondria] + octadecenoylcarnitine(5) [cytosol]
   Genes: SLC22A9 or SLC22A1 or SLC25A20 or SLC25A29 or SLC22A4 Closed in the default model.

35. MAR02661
   L-carnitine [cytosol] + octadecenoylcarnitine(7) [mitochondria] <=> L-carnitine [mitochondria] + octadecenoylcarnitine(7) [cytosol]
   Genes: SLC22A9 or SLC22A1 or SLC25A20 or SLC25A29 or SLC22A4

36. MAR02662, EC 2.3.1.7
   CoA + octadecenoylcarnitine(7) <=> cis-vaccenoyl-CoA + L-carnitine  (mitochondria)
   Genes: CRAT or CPT2

37. MAR02664
   L-carnitine [cytosol] + L-oleoylcarnitine [mitochondria] <=> L-carnitine [mitochondria] + L-oleoylcarnitine [cytosol]
   Genes: SLC22A9 or SLC22A1 or SLC25A20 or SLC25A29 or SLC22A4
   Evidence: PMID 14598172, 18406340, 6361812, 8132483, 1735445, 1988962, 2351134, 2355017, 7892212

38. MAR02665, EC 2.3.1.7
   CoA + L-oleoylcarnitine <=> L-carnitine + oleoyl-CoA  (mitochondria)
   Genes: CRAT or CPT2
   Evidence: PMID 1735445, 1988962, 2355017, 6361812, 7892212

39. MAR02667
   (9E)-octadecenoylcarnitine [cytosol] + L-carnitine [mitochondria] => (9E)-octadecenoylcarnitine [mitochondria] + L-carnitine [cytosol]
   Genes: SLC22A9 or SLC22A1 or SLC25A20 or SLC25A29 or SLC22A4 Closed in the default model.

40. MAR02668, EC 2.3.1.7
   (9E)-octadecenoyl-CoA + L-carnitine <=> (9E)-octadecenoylcarnitine + CoA  (mitochondria)
   Genes: CRAT or CPT2

41. MAR02624
   L-carnitine [cytosol] + pentadecanoylcarnitine [mitochondria] => L-carnitine [mitochondria] + pentadecanoylcarnitine [cytosol]
   Genes: SLC22A9 or SLC22A1 or SLC25A20 or SLC25A29 or SLC22A4 Closed in the default model.

42. MAR02670
   L-carnitine [cytosol] + octadecenoylcarnitine(11) [mitochondria] <=> L-carnitine [mitochondria] + octadecenoylcarnitine(11) [cytosol]
   Genes: SLC22A9 or SLC22A1 or SLC25A20 or SLC25A29 or SLC22A4

43. MAR02671, EC 2.3.1.7
   (7Z)-octadecenoyl-CoA + L-carnitine <=> CoA + octadecenoylcarnitine(11)  (mitochondria)
   Genes: CRAT or CPT2

44. MAR02673
   (6Z,9Z)-octadecadienoylcarnitine [cytosol] + L-carnitine [mitochondria] => (6Z,9Z)-octadecadienoylcarnitine [mitochondria] + L-carnitine [cytosol]
   Genes: SLC22A9 or SLC22A1 or SLC25A20 or SLC25A29 or SLC22A4 Closed in the default model.

45. MAR02674, EC 2.3.1.7
   (6Z,9Z)-octadecadienoyl-CoA + L-carnitine <=> (6Z,9Z)-octadecadienoylcarnitine + CoA  (mitochondria)
   Genes: CRAT or CPT2

46. MAR02629
   L-carnitine [cytosol] + L-palmitoylcarnitine [mitochondria] => L-carnitine [mitochondria] + L-palmitoylcarnitine [cytosol]
   Genes: SLC22A9 or SLC22A1 or SLC25A20 or SLC25A29 or SLC22A4
   Evidence: PMID 14598172, 18406340, 6361812, 8132483, 1735445, 1988962, 2351134, 2355017, 7892212, 9399886 Closed in the default model.

47. MAR02676
   L-carnitine [cytosol] + nonadecanoylcarnitine [mitochondria] <=> L-carnitine [mitochondria] + nonadecanoylcarnitine [cytosol]
   Genes: SLC22A9 or SLC22A1 or SLC25A20 or SLC25A29 or SLC22A4

48. MAR02677, EC 2.3.1.7
   CoA + nonadecanoylcarnitine <=> L-carnitine + nonadecanoyl-CoA  (mitochondria)
   Genes: CRAT or CPT2

49. MAR02680, EC 2.3.1.7
   CoA + eicosanoylcarnitine <=> eicosanoyl-CoA + L-carnitine  (mitochondria)
   Genes: CRAT or CPT2

50. MAR02682
   eicosenoylcarnitine(7) [mitochondria] + L-carnitine [cytosol] <=> eicosenoylcarnitine(7) [cytosol] + L-carnitine [mitochondria]
   Genes: SLC22A9 or SLC22A1 or SLC25A20 or SLC25A29 or SLC22A4

51. MAR02683, EC 2.3.1.7
   (13Z)-eicosenoyl-CoA + L-carnitine <=> CoA + eicosenoylcarnitine(7)  (mitochondria)
   Genes: CRAT or CPT2

52. MAR02685
   eicosenoylcarnitine(9) [mitochondria] + L-carnitine [cytosol] <=> eicosenoylcarnitine(9) [cytosol] + L-carnitine [mitochondria]
   Genes: SLC22A9 or SLC22A1 or SLC25A20 or SLC25A29 or SLC22A4

53. MAR02686, EC 2.3.1.7
   (11Z)-eicosenoyl-CoA + L-carnitine <=> CoA + eicosenoylcarnitine(9)  (mitochondria)
   Genes: CRAT or CPT2

54. MAR02688
   eicosenoylcarnitine(11) [mitochondria] + L-carnitine [cytosol] <=> eicosenoylcarnitine(11) [cytosol] + L-carnitine [mitochondria]
   Genes: SLC22A9 or SLC22A1 or SLC25A20 or SLC25A29 or SLC22A4

55. MAR02689, EC 2.3.1.7
   9-eicosenoyl-CoA + L-carnitine <=> CoA + eicosenoylcarnitine(11)  (mitochondria)
   Genes: CRAT or CPT2

56. MAR02691
   (8Z,11Z)-eicosadienoylcarnitine [cytosol] + L-carnitine [mitochondria] <=> (8Z,11Z)-eicosadienoylcarnitine [mitochondria] + L-carnitine [cytosol]
   Genes: SLC22A9 or SLC22A1 or SLC25A20 or SLC25A29 or SLC22A4

57. MAR02692, EC 2.3.1.7
   (8Z,11Z)-eicosadienoyl-CoA + L-carnitine <=> (8Z,11Z)-eicosadienoylcarnitine + CoA  (mitochondria)
   Genes: CRAT or CPT2

58. MAR02638
   L-carnitine [cytosol] + palmitoleoyl-carnitine [mitochondria] => L-carnitine [mitochondria] + palmitoleoyl-carnitine [cytosol]
   Genes: SLC22A9 or SLC22A1 or SLC25A20 or SLC25A29 or SLC22A4
   Evidence: PMID 14598172, 18406340, 6361812, 8132483, 1735445, 1988962, 2351134, 2355017, 7892212 Closed in the default model.

59. MAR02695
   (5Z,8Z,11Z)-eicosatrienoylcarnitine [cytosol] + L-carnitine [mitochondria] <=> (5Z,8Z,11Z)-eicosatrienoylcarnitine [mitochondria] + L-carnitine [cytosol]
   Genes: SLC22A9 or SLC22A1 or SLC25A20 or SLC25A29 or SLC22A4

60. MAR02697, EC 2.3.1.7
   (5Z,8Z,11Z)-eicosatrienoyl-CoA + L-carnitine <=> (5Z,8Z,11Z)-eicosatrienoylcarnitine + CoA  (mitochondria)
   Genes: CRAT or CPT2

61. MAR02644
   heptadecanoylcarnitine [mitochondria] + L-carnitine [cytosol] => heptadecanoylcarnitine [cytosol] + L-carnitine [mitochondria]
   Genes: SLC22A9 or SLC22A1 or SLC25A20 or SLC25A29 or SLC22A4 Closed in the default model.

62. MAR02700
   heneicosanoylcarnitine [mitochondria] + L-carnitine [cytosol] <=> heneicosanoylcarnitine [cytosol] + L-carnitine [mitochondria]
   Genes: SLC22A9 or SLC22A1 or SLC25A20 or SLC25A29 or SLC22A4

63. MAR02701, EC 2.3.1.7
   CoA + heneicosanoylcarnitine <=> heneicosanoyl-CoA + L-carnitine  (mitochondria)
   Genes: CRAT or CPT2

64. MAR02703
   docosanoylcarnitine [mitochondria] + L-carnitine [cytosol] <=> docosanoylcarnitine [cytosol] + L-carnitine [mitochondria]
   Genes: SLC22A9 or SLC22A1 or SLC25A20 or SLC25A29 or SLC22A4

65. MAR02704, EC 2.3.1.7
   CoA + docosanoylcarnitine <=> docosanoyl-CoA + L-carnitine  (mitochondria)
   Genes: CRAT or CPT2

66. MAR02706
   docosenoylcarnitine [mitochondria] + L-carnitine [cytosol] <=> docosenoylcarnitine [cytosol] + L-carnitine [mitochondria]
   Genes: SLC22A9 or SLC22A1 or SLC25A20 or SLC25A29 or SLC22A4

67. MAR02707, EC 2.3.1.7
   (13Z)-docosenoyl-CoA + L-carnitine <=> CoA + docosenoylcarnitine  (mitochondria)
   Genes: CRAT or CPT2

68. MAR02709
   docosenoylcarnitine(11) [mitochondria] + L-carnitine [cytosol] <=> docosenoylcarnitine(11) [cytosol] + L-carnitine [mitochondria]
   Genes: SLC22A9 or SLC22A1 or SLC25A20 or SLC25A29 or SLC22A4

69. MAR02710, EC 2.3.1.7
   (11Z)-docosenoyl-CoA + L-carnitine <=> CoA + docosenoylcarnitine(11)  (mitochondria)
   Genes: CRAT or CPT2

70. MAR02712
   L-carnitine [cytosol] + octadecatrienoylcarnitine [mitochondria] <=> L-carnitine [mitochondria] + octadecatrienoylcarnitine [cytosol]
   Genes: SLC22A9 or SLC22A1 or SLC25A20 or SLC25A29 or SLC22A4

71. MAR02713, EC 2.3.1.7
   CoA + octadecatrienoylcarnitine <=> L-carnitine + linolenoyl-CoA  (mitochondria)
   Genes: CRAT or CPT2

72. MAR02715
   (6Z,9Z,12Z,15Z)-octadecatetraenoylcarnitine [cytosol] + L-carnitine [mitochondria] <=> (6Z,9Z,12Z,15Z)-octadecatetraenoylcarnitine [mitochondria] + L-carnitine [cytosol]
   Genes: SLC22A9 or SLC22A1 or SLC25A20 or SLC25A29 or SLC22A4

73. MAR02716, EC 2.3.1.7
   (6Z,9Z,12Z,15Z)-octadecatetraenoyl-CoA + L-carnitine <=> (6Z,9Z,12Z,15Z)-octadecatetraenoylcarnitine + CoA  (mitochondria)
   Genes: CRAT or CPT2

74. MAR02655
   L-carnitine [cytosol] + stearoylcarnitine [mitochondria] => L-carnitine [mitochondria] + stearoylcarnitine [cytosol]
   Genes: SLC22A9 or SLC22A1 or SLC25A20 or SLC25A29 or SLC22A4 Closed in the default model.

75. MAR02718
   (8Z,11Z,14Z,17Z)-eicosatetraenoylcarnitine [cytosol] + L-carnitine [mitochondria] => (8Z,11Z,14Z,17Z)-eicosatetraenoylcarnitine [mitochondria] + L-carnitine [cytosol]
   Genes: SLC22A9 or SLC22A1 or SLC25A20 or SLC25A29 or SLC22A4 Closed in the default model.

76. MAR02719, EC 2.3.1.7
   (8Z,11Z,14Z,17Z)-eicosatetraenoyl-CoA + L-carnitine <=> (8Z,11Z,14Z,17Z)-eicosatetraenoylcarnitine + CoA  (mitochondria)
   Genes: CRAT or CPT2

77. MAR02679
   eicosanoylcarnitine [mitochondria] + L-carnitine [cytosol] => eicosanoylcarnitine [cytosol] + L-carnitine [mitochondria]
   Genes: SLC22A9 or SLC22A1 or SLC25A20 or SLC25A29 or SLC22A4 Closed in the default model.

78. MAR02722
   (5Z,8Z,11Z,14Z,17Z)-eicosapentaenoylcarnitine [cytosol] + L-carnitine [mitochondria] => (5Z,8Z,11Z,14Z,17Z)-eicosapentaenoylcarnitine [mitochondria] + L-carnitine [cytosol]
   Genes: SLC22A9 or SLC22A1 or SLC25A20 or SLC25A29 or SLC22A4 Closed in the default model.

79. MAR02724, EC 2.3.1.7
   (5Z,8Z,11Z,14Z,17Z)-eicosapentaenoyl-CoA + L-carnitine <=> (5Z,8Z,11Z,14Z,17Z)-eicosapentaenoylcarnitine + CoA  (mitochondria)
   Genes: CRAT or CPT2

80. MAR02731
   docosahexaenoylcarnitine [mitochondria] + L-carnitine [cytosol] <=> docosahexaenoylcarnitine [cytosol] + L-carnitine [mitochondria]
   Genes: SLC22A9 or SLC22A1 or SLC25A20 or SLC25A29 or SLC22A4

81. MAR02727
   (7Z,10Z,13Z,16Z,19Z)-docosapentaenoylcarnitine [cytosol] + L-carnitine [mitochondria] => (7Z,10Z,13Z,16Z,19Z)-docosapentaenoylcarnitine [mitochondria] + L-carnitine [cytosol]
   Genes: SLC22A9 or SLC22A1 or SLC25A20 or SLC25A29 or SLC22A4 Closed in the default model.

82. MAR02729, EC 2.3.1.7
   (7Z,10Z,13Z,16Z,19Z)-docosapentaenoyl-CoA + L-carnitine <=> (7Z,10Z,13Z,16Z,19Z)-docosapentaenoylcarnitine + CoA  (mitochondria)
   Genes: CRAT or CPT2

83. MAR02734
   (11Z,14Z,17Z)-eicosatrienoylcarnitine [cytosol] + L-carnitine [mitochondria] <=> (11Z,14Z,17Z)-eicosatrienoylcarnitine [mitochondria] + L-carnitine [cytosol]
   Genes: SLC22A9 or SLC22A1 or SLC25A20 or SLC25A29 or SLC22A4

84. MAR02735, EC 2.3.1.7
   (11Z,14Z,17Z)-eicosatrienoyl-CoA + L-carnitine <=> (11Z,14Z,17Z)-eicosatrienoylcarnitine + CoA  (mitochondria)
   Genes: CRAT or CPT2

85. MAR02737
   13,16,19-docosatrienoylcarnitine [cytosol] + L-carnitine [mitochondria] <=> 13,16,19-docosatrienoylcarnitine [mitochondria] + L-carnitine [cytosol]
   Genes: SLC22A9 or SLC22A1 or SLC25A20 or SLC25A29 or SLC22A4

86. MAR02738, EC 2.3.1.7
   13,16,19-docosatrienoyl-CoA + L-carnitine <=> 13,16,19-docosatrienoylcarnitine + CoA  (mitochondria)
   Genes: CRAT or CPT2

87. MAR02740
   10,13,16,19-docosatetraenoylcarnitine [cytosol] + L-carnitine [mitochondria] <=> 10,13,16,19-docosatetraenoylcarnitine [mitochondria] + L-carnitine [cytosol]
   Genes: SLC22A9 or SLC22A1 or SLC25A20 or SLC25A29 or SLC22A4

88. MAR02741, EC 2.3.1.7
   10,13,16,19-docosatetraenoyl-CoA + L-carnitine <=> 10,13,16,19-docosatetraenoylcarnitine + CoA  (mitochondria)
   Genes: CRAT or CPT2

89. MAR02744
   L-carnitine [cytosol] + linoleic-carnitine [mitochondria] => L-carnitine [mitochondria] + linoleic-carnitine [cytosol]
   Genes: SLC22A9 or SLC22A1 or SLC25A20 or SLC25A29 or SLC22A4 Closed in the default model.

90. MAR02732, EC 2.3.1.7
   (4Z,7Z,10Z,13Z,16Z,19Z)-docosahexaenoyl-CoA + L-carnitine <=> CoA + docosahexaenoylcarnitine  (mitochondria)
   Genes: CRAT or CPT2

91. MAR02748
   gamma-linolenoylcarnitine [mitochondria] + L-carnitine [cytosol] <=> gamma-linolenoylcarnitine [cytosol] + L-carnitine [mitochondria]
   Genes: SLC22A9 or SLC22A1 or SLC25A20 or SLC25A29 or SLC22A4

92. MAR02750, EC 2.3.1.7
   CoA + gamma-linolenoylcarnitine <=> gamma-linolenoyl-CoA + L-carnitine  (mitochondria)
   Genes: CRAT or CPT2

93. MAR02754, EC 2.3.1.7
   CoA + eicosatrienoylcarnitine <=> dihomo-gamma-linolenoyl-CoA + L-carnitine  (mitochondria)
   Genes: CRAT or CPT2

94. MAR02758, EC 2.3.1.7
   arachidonyl-carnitine + CoA <=> arachidonyl-CoA + L-carnitine  (mitochondria)
   Genes: CRAT or CPT2
   KEGG R01923

95. MAR02761, EC 2.3.1.7
   (7Z,10Z,13Z,16Z)-docosatetraenoyl-CoA + L-carnitine <=> CoA + ocosatetraenoylcarnitine  (mitochondria)
   Genes: CRAT or CPT2

96. MAR02760
   L-carnitine [cytosol] + ocosatetraenoylcarnitine [mitochondria] => L-carnitine [mitochondria] + ocosatetraenoylcarnitine [cytosol]
   Genes: SLC22A9 or SLC22A1 or SLC25A20 or SLC25A29 or SLC22A4 Closed in the default model.

97. MAR02764
   (4Z,7Z,10Z,13Z,16Z)-docosapentaenoylcarnitine [cytosol] + L-carnitine [mitochondria] => (4Z,7Z,10Z,13Z,16Z)-docosapentaenoylcarnitine [mitochondria] + L-carnitine [cytosol]
   Genes: SLC22A9 or SLC22A1 or SLC25A20 or SLC25A29 or SLC22A4 Closed in the default model.

98. MAR02766, EC 2.3.1.7
   (4Z,7Z,10Z,13Z,16Z)-docosapentaenoyl-CoA + L-carnitine <=> (4Z,7Z,10Z,13Z,16Z)-docosapentaenoylcarnitine + CoA  (mitochondria)
   Genes: CRAT or CPT2

99. MAR02753
   eicosatrienoylcarnitine [mitochondria] + L-carnitine [cytosol] => eicosatrienoylcarnitine [cytosol] + L-carnitine [mitochondria]
   Genes: SLC22A9 or SLC22A1 or SLC25A20 or SLC25A29 or SLC22A4 Closed in the default model.

100. MAR02769
   eicosadienoylcarnitine [mitochondria] + L-carnitine [cytosol] <=> eicosadienoylcarnitine [cytosol] + L-carnitine [mitochondria]
   Genes: SLC22A9 or SLC22A1 or SLC25A20 or SLC25A29 or SLC22A4

101. MAR02770, EC 2.3.1.7
   (11Z,14Z)-eicosadienoyl-CoA + L-carnitine <=> CoA + eicosadienoylcarnitine  (mitochondria)
   Genes: CRAT or CPT2

102. MAR02772
   (13Z,16Z)-docosadienoylcarnitine [cytosol] + L-carnitine [mitochondria] <=> (13Z,16Z)-docosadienoylcarnitine [mitochondria] + L-carnitine [cytosol]
   Genes: SLC22A9 or SLC22A1 or SLC25A20 or SLC25A29 or SLC22A4

103. MAR02773, EC 2.3.1.7
   (13Z,16Z)-docosadienoyl-CoA + L-carnitine <=> (13Z,16Z)-docosadienoylcarnitine + CoA + H+  (mitochondria)
   Genes: CRAT or CPT2

104. MAR02757
   arachidonyl-carnitine [mitochondria] + L-carnitine [cytosol] => arachidonyl-carnitine [cytosol] + L-carnitine [mitochondria]
   Genes: SLC22A9 or SLC22A1 or SLC25A20 or SLC25A29 or SLC22A4 Closed in the default model.

105. MAR02775
   10,13,16-docosatrienoylcarnitine [cytosol] + L-carnitine [mitochondria] <=> 10,13,16-docosatrienoylcarnitine [mitochondria] + L-carnitine [cytosol]
   Genes: SLC22A9 or SLC22A1 or SLC25A20 or SLC25A29 or SLC22A4

106. MAR02776, EC 2.3.1.7
   10,13,16-docosatrienoyl-CoA + L-carnitine <=> 10,13,16-docosatrienoylcarnitine + CoA  (mitochondria)
   Genes: CRAT or CPT2

107. MAR03519
   4(R),8-dimethyl-nonanoyl-CoA + L-carnitine <=> 4,8-dimethylnonanoylcarnitine + CoA  (mitochondria)
   MetaNetX MNXR96377

108. MAR03520
   4,8-dimethylnonanoylcarnitine [cytosol] + L-carnitine [mitochondria] => 4,8-dimethylnonanoylcarnitine [mitochondria] + L-carnitine [cytosol]
   MetaNetX MNXR97625 Closed in the default model.

109. MAR08417
   2(S),6-dimethyl-heptanoyl-CoA + L-carnitine <=> 2,6-dimethylheptanoyl-carnitine + CoA  (mitochondria)
   MetaNetX MNXR97521

110. MAR08418
   2,6-dimethylheptanoyl-carnitine [cytosol] + L-carnitine [mitochondria] => 2,6-dimethylheptanoyl-carnitine [mitochondria] + L-carnitine [cytosol]
   MetaNetX MNXR96377 Closed in the default model.

111. MAR00163, EC 2.3.1.137
   CoA + L-octanoylcarnitine => L-carnitine + octanoyl-CoA  (mitochondria)
   Genes: CROT
   Evidence: PMID 1735445, 1988962, 2355017, 6361812, 7892212
   KEGG R03779; MetaNetX MNXR108416, MNXR96425 Closed in the default model.

112. MAR02745, EC 2.3.1.7
   CoA + linoleic-carnitine => L-carnitine + linoleoyl-CoA  (mitochondria)
   Genes: CRAT or CPT2

Genes: SLC25A20, CRAT, CPT2, CROT, SLC25A29, SLC22A9, SLC22A1, SLC22A4

Subsystem: Carnitine shuttle (mitochondrial)